S23_minglc_871_04-11-2021 (andreas-wagner-uzh/community-assembly-2022): Xylene degradation
Organism: an organism or community that the file does not name
3 reactions.
The model file names no subsystems; reactions are grouped by the subsystem or pathway that their identifiers have in BiGG, VMH, KEGG or MetaCyc, so a group may be only a fragment of its pathway.

1. 2-Hydroxy-5-methyl-cis,cis-muconate 2-Oxo-5-methyl-cis-muconate
   2-Hydroxy-5-methyl-cis,cis-muconate -> 2-Oxo-5-methyl-cis-muconate  (cytosol)

2. 2-Oxo-5-methyl-cis-muconate carboxy-lyase
   2-Oxo-5-methyl-cis-muconate -> CO2 + 2-Hydroxy-cis-hex-2,4-dienoate  (cytosol)

3. 4-Hydroxy-2-oxohexanoate hydro-lyase
   H2O + 2-Hydroxy-cis-hex-2,4-dienoate -> 4-Hydroxy-2-oxohexanoate  (cytosol)